One subsystem of DF (cumbof/muODE), a genome-scale metabolic model of an organism or community that the file does not name: 14 reactions and 1 gene.

1. glycosyl hydrolase family 35 protein, EC 3.2.1.23
   H2O + Lactose-6-phosphate => Phosphate + LACT  (cytosol)
   Genes: CP102279_1_1020

2. Lactose galactohydrolase, EC 3.2.1.108
   H2O + LACT => D-Glucose + Galactose  (cytosol)
   Genes: CP102279_1_1020
   KEGG R01100, R06114; MetaNetX MNXR101000

3. Lactose galactohydrolase, EC 3.2.1.108
   H2O + LACT => Galactose + ALPHA-D-GLUCOSE  (cytosol)
   Genes: CP102279_1_1020

4. beta-D-Galactosyl-1,4-beta-D-glucosylceramide galactohydrolase, EC 3.2.1.23
   H2O + LacCer => beta D-Galactose + Glucocerebroside  (cytosol)
   Genes: CP102279_1_1020

5. 3-Ketolactose galactohydrolase, EC 3.2.1.23
   H2O + 3-Ketolactose => beta-D-Glucose + 3-Keto-beta-D-galactose  (cytosol)
   Genes: CP102279_1_1020
   KEGG R04783, R06144; MetaNetX MNXR109113

6. Gal-beta1->3GalNAc-beta1->4Gal-beta1->4Glc-beta1->1'Cer galactohydrolase, EC 3.2.1.23
   H2O + GA1 => Galactose + GA2  (cytosol)
   Genes: CP102279_1_1020
   KEGG R05112, R05994; MetaNetX MNXR109324

7. glycosyl hydrolase family 35 protein, EC 3.2.1.23
   H2O + GM1 <=> Galactose + GM2  (cytosol)
   Genes: CP102279_1_1020

8. beta-D-Galactosyl-1,4-beta-D-glucosylceramide galactohydrolase, EC 3.2.1.23
   H2O + LacCer => Galactose + Glucocerebroside  (cytosol)
   Genes: CP102279_1_1020
   KEGG R03355, R06099; MetaNetX MNXR108115

9. D-Galactosyl-N-acetyl-D-galactosaminyl-(N-acetylneuraminyl)-D- galactosyl-D-glucosylceramide galactohydrolase, EC 3.2.1.23
   H2O + GM1 => Galactose + GM2  (cytosol)
   Genes: CP102279_1_1020
   KEGG R04633, R06010; MetaNetX MNXR109012

10. R06099, EC 3.2.1.23
   H2O + LacCer => Glucocerebroside + alpha-D-Galactose  (cytosol)
   Genes: CP102279_1_1020

11. D-Galactosyl-N-acetyl-D-galactosaminyl-(N-acetylneuraminyl)-D- galactosyl-D-glucosylceramide galactohydrolase, EC 3.2.1.23
   H2O + GM1 => beta D-Galactose + GM2  (cytosol)
   Genes: CP102279_1_1020

12. D-Galactosyl-N-acetyl-D-galactosaminyl-(N-acetylneuraminyl)-D- galactosyl-D-glucosylceramide galactohydrolase, EC 3.2.1.23
   H2O + GM1 => GM2 + alpha-D-Galactose  (cytosol)
   Genes: CP102279_1_1020

13. Gal-beta1->3GalNAc-beta1->4Gal-beta1->4Glc-beta1->1'Cer galactohydrolase, EC 3.2.1.23
   H2O + GA1 => beta D-Galactose + GA2  (cytosol)
   Genes: CP102279_1_1020

14. Gal-beta1->3GalNAc-beta1->4Gal-beta1->4Glc-beta1->1'Cer galactohydrolase, EC 3.2.1.23
   H2O + GA1 => GA2 + alpha-D-Galactose  (cytosol)
   Genes: CP102279_1_1020

Subsystem: MUC-GLYCAN DEG